Path2Models BMID000000141816: Arachidonic acid metabolism
Organism: Streptococcus suis (strain P1/7)
2 reactions and 1 gene.
The model assigns no subsystems; reactions are grouped by the KEGG pathway of their KEGG reaction, so a group may be only a fragment of its pathway. Arrows are two-way because the pipeline did not curate directions.

reaction | equation | compartment | EC | gene rule | PMID
Glutathione: 15-HPETE oxidoreductase | 15(S)-HPETE(1-) + 2 glutathione <-> glutathione disulfide(2-) + H2O + 15(S)-HETE(1-) | intracellular | 1.11.1.9 | SSU0603 | -
Glutathione: 5-HPETE oxidoreductase | 2 glutathione + 5(S)-HPTE <-> glutathione disulfide(2-) + H2O + 5-hydroxy-6E,8Z,11Z,14Z-icosatetraenoate | intracellular | 1.11.1.9 | SSU0603 | -